SRR9220595.asm1 (Gibbons-Lab/2021_microbiome_course_data): Aromatic Compounds Degradation, Toluene Pathway
Organism: an organism or community that the file does not name
9 reactions and 1 gene.
The model file names no subsystems; reactions are grouped by the subsystem or pathway that their identifiers have in BiGG, VMH, KEGG or MetaCyc, so a group may be only a fragment of its pathway.

1. Toluene monooxygenase  pWW0, EC 1.14.13.-
   H+ + Nicotinamide adenine dinucleotide - reduced + O2 + P-methyltoluene -> 4-methylbenzyl alcohol + H2O + Nicotinamide adenine dinucleotide  (cytosol)
   KEGG R05288; MetaNetX MNXR103354

2. Benzyl alcohol dehydrogenase, EC 1.1.1.21, 1.1.1.90
   4-methylbenzyl alcohol + Nicotinamide adenine dinucleotide -> P-methylbenzaldehyde + H+ + Nicotinamide adenine dinucleotide - reduced  (cytosol)
   KEGG R05282; MetaNetX MNXR95030

3. Benzaldehyde dehydrogenase, EC 1.2.1.28, 1.2.1.3, 1.2.1.7
   P-methylbenzaldehyde + H2O + Nicotinamide adenine dinucleotide -> 2 H+ + Nicotinamide adenine dinucleotide - reduced + P-toluate  (cytosol)
   MetaNetX MNXR95031

4. Benzoate 1 2 dioxygenase, EC 1.14.12.-, 1.14.12.10
   H+ + Nicotinamide adenine dinucleotide - reduced + O2 + P-toluate -> Cis-1,2-Dihydroxy-4-methylcyclohexa-3,5-diene-1-carboxylate + Nicotinamide adenine dinucleotide  (cytosol)
   KEGG R05290; MetaNetX MNXR103333

5. 1 2 dihydrodihydroxybenzoate dehydrogenase, EC 1.3.1.67
   Cis-1,2-Dihydroxy-4-methylcyclohexa-3,5-diene-1-carboxylate + Nicotinamide adenine dinucleotide -> 4-Methylcatechol + CO2 + Nicotinamide adenine dinucleotide - reduced  (cytosol)
   Rhea 24228, 24229; KEGG R05292; MetaNetX MNXR97355

6. Catechol 2 3 dioxygenase, EC 1.13.11.2
   4-Methylcatechol + O2 -> H+ + 2-Hydroxy-5-methyl-cis,cis-muconic semialdehyde  (cytosol)
   KEGG R05295; MetaNetX MNXR95032

7. 2 hydroxymuconic semi aldehyde  p xylene, EC 3.7.1.9
   H2O + 2-Hydroxy-5-methyl-cis,cis-muconic semialdehyde -> 2-Hydroxy-cis-hex-2,4-dienoate + Formate + H+  (cytosol)
   KEGG R05865; MetaNetX MNXR138520

8. 2 oxopent 4 enoate hydratase p xylene, EC 4.2.1.132, 4.2.1.80
   2-Hydroxy-cis-hex-2,4-dienoate + H2O -> 4-Hydroxy-2-oxohexanoic acid  (cytosol)
   KEGG R05864; MetaNetX MNXR138673

9. 4-hydroxy-2-oxopentanoate aldolase(p-xylene), EC 4.1.2.n4, 4.1.3.39, 4.1.3.43
   4-Hydroxy-2-oxohexanoic acid -> Propanal + Pyruvate  (cytosol)
   Genes: k141_250_15
   KEGG R05298; MetaNetX MNXR100680